panAcinetobacter_johnsonii (opencobra/cobratoolbox): Unassigned
Organism: an organism or community that the file does not name
5 reactions and 4 genes.

1. Propanoate:CoA ligase (AMP-forming) irreversible (r0318i)
   ATP + H+ + Propionate => Propinol adenylate + Diphosphate  (cytosol)
   Genes: g.2448.peg.1985

2. Propinol Adenylate:Coa Ligase (AMP-Forming) Ec:6.2.1.17 Ec:6.2.1.1 (r0220)
   Propinol adenylate + CoA <=> AMP + H+ + Propanoyl-CoA  (cytosol)
   Genes: g.2448.peg.1985

3. ATP:(R)-Glycerate 3-Phosphotransferase Ec:2.7.1.31 (r0339)
   ATP + D-glycerate => 3-Phospho-D-glycerate + ADP + H+  (cytosol)
   Genes: g.2448.peg.1011

4. Isocitrate:NADP+ Oxidoreductase (Decarboxylating) Ec:1.1.1.42 (r0422)
   Isocitrate + NADP+ <=> oxalatosuccinate(3-) + H+ + NADPH  (cytosol)
   Genes: g.2448.peg.1503 or g.2448.peg.1101

5. Oxalosuccinate:NADP+ Oxidoreductase (Decarboxylating) Ec:1.1.1.42 (r0082)
   oxalatosuccinate(3-) + H+ => 2-Oxoglutarate + CO2  (cytosol)
   Genes: g.2448.peg.1503 or g.2448.peg.1101